Metabolic pathways - Rickettsia africae (part 2 of 3)
KEGG pathway raf01100
Organism: Rickettsia africae (Prokaryotes > Bacteria > Alphaproteobacteria > Rickettsia)
Derived from the reference map by orthology, which does not show that the pathway is active here.

## Lysine biosynthesis, succinyl-DAP pathway, aspartate => lysine (module M00016, partly present)
(7) N-Succinyl-LL-2,6-diaminoheptanedioate <=> LL-2,6-Diaminoheptanedioate. N-Succinyl-LL-2,6-diaminoheptanedioate + H2O <=> Succinate + LL-2,6-Diaminoheptanedioate (R02734, EC 3.5.1.18). Catalysed by succinyl-diaminopimelate desuccinylase: dapE (RAF_ORF1234).
(8) LL-2,6-Diaminoheptanedioate <=> meso-2,6-Diaminoheptanedioate (R02735, EC 5.1.1.7). Catalysed by diaminopimelate epimerase: dapF (RAF_ORF0540).
(9) meso-2,6-Diaminoheptanedioate <=> L-Lysine. Reaction R00451. No gene is listed for this step.

## Pimeloyl-ACP biosynthesis, BioC-BioH pathway, malonyl-ACP => pimeloyl-ACP (module M00572, partly present)
(1) Malonyl-[acyl-carrier protein] <=> Malonyl-[acp] methyl ester. Reaction R09543. No gene is listed for this step.
(2) Malonyl-[acp] methyl ester <=> 3-Ketoglutaryl-[acp] methyl ester. Malonyl-[acp] methyl ester + Malonyl-[acyl-carrier protein] <=> 3-Ketoglutaryl-[acp] methyl ester + CO2 + Acyl-carrier protein (R10115, EC 2.3.1.179). Catalysed by 3-oxoacyl-[acyl-carrier-protein] synthase II: fabF.
(3) 3-Ketoglutaryl-[acp] methyl ester <=> 3-Hydroxyglutaryl-[acp] methyl ester. 3-Ketoglutaryl-[acp] methyl ester + NADPH + H+ <=> 3-Hydroxyglutaryl-[acp] methyl ester + NADP+ (R10116, EC 1.1.1.100). Catalysed by 3-oxoacyl-[acyl-carrier protein] reductase: fabG.
(4) 3-Hydroxyglutaryl-[acp] methyl ester <=> Enoylglutaryl-[acp] methyl ester. 3-Hydroxyglutaryl-[acp] methyl ester <=> Enoylglutaryl-[acp] methyl ester + H2O (R10117, EC 4.2.1.59). Catalysed by 3-hydroxyacyl-[acyl-carrier-protein] dehydratase: fabZ.
(5) Enoylglutaryl-[acp] methyl ester <=> Glutaryl-[acp] methyl ester. Enoylglutaryl-[acp] methyl ester + NADPH + H+ <=> Glutaryl-[acp] methyl ester + NADP+ (R10118, EC 1.3.1.10). Catalysed by enoyl-[acyl-carrier protein] reductase I: fabI.
(6) Glutaryl-[acp] methyl ester <=> 3-Ketopimeloyl-[acp] methyl ester. Glutaryl-[acp] methyl ester + Malonyl-[acyl-carrier protein] <=> 3-Ketopimeloyl-[acp] methyl ester + CO2 + Acyl-carrier protein (R10119, EC 2.3.1.179). Catalysed by 3-oxoacyl-[acyl-carrier-protein] synthase II: fabF.
(7) 3-Ketopimeloyl-[acp] methyl ester <=> 3-Hydroxypimeloyl-[acp] methyl ester. 3-Ketopimeloyl-[acp] methyl ester + NADPH + H+ <=> 3-Hydroxypimeloyl-[acp] methyl ester + NADP+ (R10120, EC 1.1.1.100). Catalysed by 3-oxoacyl-[acyl-carrier protein] reductase: fabG.
(8) 3-Hydroxypimeloyl-[acp] methyl ester <=> Enoylpimeloyl-[acp] methyl ester. 3-Hydroxypimeloyl-[acp] methyl ester <=> Enoylpimeloyl-[acp] methyl ester + H2O (R10121, EC 4.2.1.59). Catalysed by 3-hydroxyacyl-[acyl-carrier-protein] dehydratase: fabZ.
(9) Enoylpimeloyl-[acp] methyl ester <=> Pimeloyl-[acyl-carrier protein] methyl ester. Enoylpimeloyl-[acp] methyl ester + NADPH + H+ <=> Pimeloyl-[acyl-carrier protein] methyl ester + NADP+ (R10122, EC 1.3.1.10). Catalysed by enoyl-[acyl-carrier protein] reductase I: fabI.
(10) Pimeloyl-[acyl-carrier protein] methyl ester <=> Pimeloyl-[acyl-carrier protein]. Reaction R09725. No gene is listed for this step.

## Tetrahydrofolate biosynthesis, GTP => THF (module M00126, partly present)
(1) GTP <=> Formamidopyrimidine nucleoside triphosphate. Reaction R00428 (folE), as in step 1 of module M00988.
(2) Formamidopyrimidine nucleoside triphosphate <=> 2,5-Diaminopyrimidine nucleoside triphosphate. Reaction R05046 (folE), as in step 2 of module M00988.
(3) 2,5-Diaminopyrimidine nucleoside triphosphate <=> 2,5-Diamino-6-(5'-triphosphoryl-3',4'-trihydroxy-2'-oxopentyl)-amino-4-oxopyrimidine. Reaction R05048 (folE), as in step 3 of module M00988.
(4) 2,5-Diamino-6-(5'-triphosphoryl-3',4'-trihydroxy-2'-oxopentyl)-amino-4-oxopyrimidine <=> 7,8-Dihydroneopterin 3'-triphosphate. Reaction R04639 (folE), as in step 4 of module M00988.
(5) 7,8-Dihydroneopterin 3'-triphosphate <=> Dihydroneopterin phosphate. Reaction R04638. No gene is listed for this step.
(6) Dihydroneopterin phosphate <=> 7,8-Dihydroneopterin. Reaction R04621. No gene is listed for this step.
(7) 7,8-Dihydroneopterin <=> 6-(Hydroxymethyl)-7,8-dihydropterin. Reaction R03504. No gene is listed for this step.
(8) 6-(Hydroxymethyl)-7,8-dihydropterin <=> 6-Hydroxymethyl-7,8-dihydropterin diphosphate. Reaction R03503. No gene is listed for this step.
(9) From the product of step 7: 6-(Hydroxymethyl)-7,8-dihydropterin <=> Dihydropteroate. Reaction R03066. No gene is listed for this step.
(10) From the product of step 8: 6-Hydroxymethyl-7,8-dihydropterin diphosphate <=> Dihydropteroate. Reaction R03067. No gene is listed for this step.
(11) Dihydropteroate <=> Dihydrofolate. ATP + Dihydropteroate + L-Glutamate <=> ADP + Orthophosphate + Dihydrofolate (R02237, EC 6.3.2.12, 6.3.2.17). Catalysed by dihydrofolate synthase / folylpolyglutamate synthase: folC (RAF_ORF0626).
(12) Dihydrofolate <=> Tetrahydrofolate. Tetrahydrofolate + NAD+ <=> Dihydrofolate + NADH + H+ (R00936, EC 1.5.1.3). Catalysed by dihydrofolate reductase: folA (RAF_ORF0031). Alternatively: Tetrahydrofolate + NADP+ <=> Dihydrofolate + NADPH + H+ (R00939, EC 1.5.1.3). Catalysed by dihydrofolate reductase: folA.

## Ubiquinone biosynthesis, prokaryotes, chorismate (+ polyprenyl-PP) => ubiquinol (module M00117, partly present)
(1) Chorismate <=> 4-Hydroxybenzoate. Reaction R01302. No gene is listed for this step.
(2) 4-Hydroxybenzoate + all-trans-Polyprenyl diphosphate <=> 4-Hydroxy-3-polyprenylbenzoate. all-trans-Polyprenyl diphosphate + 4-Hydroxybenzoate <=> 4-Hydroxy-3-polyprenylbenzoate + Diphosphate (R05000, EC 2.5.1.39). Catalysed by 4-hydroxybenzoate polyprenyltransferase: ubiA (RAF_ORF0954).
(3) 4-Hydroxy-3-polyprenylbenzoate <=> 2-Polyprenylphenol. 2-Polyprenylphenol + CO2 <=> 4-Hydroxy-3-polyprenylbenzoate (R04985, EC 4.1.1.98). Catalysed by 4-hydroxy-3-polyprenylbenzoate decarboxylase: ubiD (RAF_ORF1164); flavin prenyltransferase: ubiX (RAF_ORF0733).
(4) 2-Polyprenylphenol <=> 2-Polyprenyl-6-hydroxyphenol. Reaction R08768. No gene is listed for this step.
(5) 2-Polyprenyl-6-hydroxyphenol <=> 2-Polyprenyl-6-methoxyphenol. 2-Polyprenyl-6-hydroxyphenol + S-Adenosyl-L-methionine <=> 2-Polyprenyl-6-methoxyphenol + S-Adenosyl-L-homocysteine (R08769, EC 2.1.1.222). Catalysed by 2-polyprenyl-6-hydroxyphenyl methylase / 3-demethylubiquinone-9 3-methyltransferase: ubiG (RAF_ORF0868).
(6) 2-Polyprenyl-6-methoxyphenol <=> 2-Methoxy-6-all-trans-polyprenyl-1,4-benzoquinol. 2-Polyprenyl-6-methoxyphenol + Oxygen <=> 2-Methoxy-6-all-trans-polyprenyl-1,4-benzoquinol + H2O (R12658, EC 1.14.13.-). Catalysed by 2-octaprenyl-6-methoxyphenol hydroxylase: ubiH (RAF_ORF0771).
(7) 2-Methoxy-6-all-trans-polyprenyl-1,4-benzoquinol <=> 5-Methoxy-2-methyl-3-(all-trans-polyprenyl)benzene-1,4-diol. S-Adenosyl-L-methionine + 2-Methoxy-6-all-trans-polyprenyl-1,4-benzoquinol <=> S-Adenosyl-L-homocysteine + 5-Methoxy-2-methyl-3-(all-trans-polyprenyl)benzene-1,4-diol (R09737, EC 2.1.1.201). Catalysed by demethylmenaquinone methyltransferase / 2-methoxy-6-polyprenyl-1,4-benzoquinol methylase: ubiE (RAF_ORF0941).
(8) 5-Methoxy-2-methyl-3-(all-trans-polyprenyl)benzene-1,4-diol <=> 3-Demethylubiquinol. 5-Methoxy-2-methyl-3-(all-trans-polyprenyl)benzene-1,4-diol + Reduced acceptor + Oxygen <=> 3-Demethylubiquinol + Acceptor + H2O (R12067, EC 1.14.99.60). Catalysed by 3-demethoxyubiquinol 3-hydroxylase: coq7 (RAF_ORF0230).
(9) 3-Demethylubiquinol <=> Ubiquinol. S-Adenosyl-L-methionine + 3-Demethylubiquinol <=> S-Adenosyl-L-homocysteine + Ubiquinol (R12657, EC 2.1.1.64). Catalysed by 2-polyprenyl-6-hydroxyphenyl methylase / 3-demethylubiquinone-9 3-methyltransferase: ubiG.

## Heme biosynthesis, plants and bacteria, glutamate => heme (module M00121, partly present)
(1) L-Glutamate <=> L-Glutamyl-tRNA(Glu). tRNA(Glu) + L-Glutamate + ATP <=> L-Glutamyl-tRNA(Glu) + Diphosphate + AMP (R05578, EC 6.1.1.17). Catalysed by glutamyl-tRNA synthetase: gltX1 (RAF_ORF0416), gltX2 (RAF_ORF0869).
(2) L-Glutamyl-tRNA(Glu) <=> (S)-4-Amino-5-oxopentanoate. Reaction R04109. No gene is listed for this step.
(3) (S)-4-Amino-5-oxopentanoate <=> 5-Aminolevulinate. Reaction R02272. No gene is listed for this step.
(4) 5-Aminolevulinate <=> Porphobilinogen. 2 5-Aminolevulinate <=> Porphobilinogen + 2 H2O (R00036, EC 4.2.1.24). Catalysed by porphobilinogen synthase: hemB (RAF_ORF0728).
(5) Porphobilinogen <=> Hydroxymethylbilane. 4 Porphobilinogen + H2O <=> Hydroxymethylbilane + 4 Ammonia (R00084, EC 2.5.1.61). Catalysed by hydroxymethylbilane synthase: hemC (RAF_ORF0699).
(6) Hydroxymethylbilane <=> Uroporphyrinogen III. Reaction R03165. No gene is listed for this step.
(7) Uroporphyrinogen III <=> Coproporphyrinogen III. Uroporphyrinogen III <=> Coproporphyrinogen III + 4 CO2 (R03197, EC 4.1.1.37). Catalysed by uroporphyrinogen decarboxylase: hemE (RAF_ORF1259).
(8) Coproporphyrinogen III <=> Protoporphyrinogen IX. Coproporphyrinogen III + Oxygen <=> Protoporphyrinogen IX + 2 CO2 + 2 H2O (R03220, EC 1.3.3.3). Catalysed by coproporphyrinogen III oxidase: hemF (RAF_ORF1254).
(9) Protoporphyrinogen IX <=> Protoporphyrin. Protoporphyrinogen IX + 3 Acceptor <=> Protoporphyrin + 3 Reduced acceptor (R12605, EC 1.3.99.-). Catalysed by protoporphyrinogen IX oxidase: RAF_ORF1257.
(10) Protoporphyrin <=> Heme. Protoporphyrin + Fe2+ <=> Heme + 2 H+ (R00310, EC 4.98.1.1). Catalysed by protoporphyrin/coproporphyrin ferrochelatase: hemH (RAF_ORF1258).

## CMP-KDO biosynthesis, ribulose-5P => CMP-KDO (module M00063, partly present)
(1) D-Ribulose 5-phosphate <=> D-Arabinose 5-phosphate. D-Arabinose 5-phosphate <=> D-Ribulose 5-phosphate (R01530, EC 5.3.1.13). Catalysed by arabinose-5-phosphate isomerase: kpsF (RAF_ORF0607).
(2) D-Arabinose 5-phosphate <=> 3-Deoxy-D-manno-octulosonate 8-phosphate. 3-Deoxy-D-manno-octulosonate 8-phosphate + Orthophosphate <=> Phosphoenolpyruvate + D-Arabinose 5-phosphate + H2O (R03254, EC 2.5.1.55). Catalysed by 2-dehydro-3-deoxyphosphooctonate aldolase (KDO 8-P synthase): kdsA (RAF_ORF0085).
(3) 3-Deoxy-D-manno-octulosonate 8-phosphate <=> 3-Deoxy-D-manno-octulosonate. Reaction R03350. No gene is listed for this step.
(4) 3-Deoxy-D-manno-octulosonate <=> CMP-3-deoxy-D-manno-octulosonate. CTP + 3-Deoxy-D-manno-octulosonate <=> Diphosphate + CMP-3-deoxy-D-manno-octulosonate (R03351, EC 2.7.7.38). Catalysed by 3-deoxy-manno-octulosonate cytidylyltransferase (CMP-KDO synthetase): kdsB (RAF_ORF0485).

## C1-unit interconversion, prokaryotes (module M00140, partly present)
(1) Tetrahydrofolate <=> 5,10-Methylenetetrahydrofolate. 5,10-Methylenetetrahydrofolate + Glycine + H2O <=> Tetrahydrofolate + L-Serine (R00945, EC 2.1.2.1). Catalysed by glycine hydroxymethyltransferase: glyA (RAF_ORF1044).
(2) 5,10-Methylenetetrahydrofolate <=> 5,10-Methenyltetrahydrofolate. 5,10-Methylenetetrahydrofolate + NADP+ <=> 5,10-Methenyltetrahydrofolate + NADPH (R01220, EC 1.5.1.5). Catalysed by methylenetetrahydrofolate dehydrogenase (NADP+) / methenyltetrahydrofolate cyclohydrolase: folD (RAF_ORF0590).
(3) 5,10-Methenyltetrahydrofolate <=> 10-Formyltetrahydrofolate. 5,10-Methenyltetrahydrofolate + H2O <=> 10-Formyltetrahydrofolate + H+ (R01655, EC 3.5.4.9). Catalysed by methylenetetrahydrofolate dehydrogenase (NADP+) / methenyltetrahydrofolate cyclohydrolase: folD.
(4) 10-Formyltetrahydrofolate <=> Tetrahydrofolate. Reaction R00943. No gene is listed for this step.

## Fatty acid biosynthesis, initiation (module M00082, partly present)
(1) Acetyl-CoA <=> Malonyl-CoA. Reaction R00742. No gene is listed for this step.
(2) Malonyl-CoA <=> Malonyl-[acyl-carrier protein]. Malonyl-CoA + Acyl-carrier protein <=> CoA + Malonyl-[acyl-carrier protein] (R01626, EC 2.3.1.39). Catalysed by [acyl-carrier-protein] S-malonyltransferase: fabD (RAF_ORF1024).
(3) From the substrate of step 1: Acetyl-CoA <=> Acetyl-[acyl-carrier protein]. Reaction R01624. No gene is listed for this step.
(4) Acetyl-[acyl-carrier protein] + Malonyl-[acyl-carrier protein] <=> Acetoacetyl-[acp]. Reaction R04355 (fabF), as in step 1 of module M00083.
* Alternative to steps 3-4: Acetyl-CoA + Malonyl-[acyl-carrier protein] <=> Acetoacetyl-[acp]. Acetyl-CoA + Malonyl-[acyl-carrier protein] <=> Acetoacetyl-[acp] + CoA + CO2 (R10707, EC 2.3.1.180). Catalysed by 3-oxoacyl-[acyl-carrier-protein] synthase III: fabH (RAF_ORF1093).

## Adenine ribonucleotide biosynthesis, IMP => ADP,ATP (module M00049, partly present)
(1) IMP <=> N6-(1,2-Dicarboxyethyl)-AMP. Reaction R01135. No gene is listed for this step.
(2) N6-(1,2-Dicarboxyethyl)-AMP <=> AMP. Reaction R01083. No gene is listed for this step.
(3) AMP <=> ADP. ATP + AMP <=> 2 ADP (R00127, EC 2.7.4.3). Catalysed by adenylate kinase: adk (RAF_ORF0891).
(4) ADP <=> ATP. ATP + NDP <=> ADP + Nucleoside triphosphate (R00331, EC 2.7.4.6). Catalysed by nucleoside-diphosphate kinase: ndk.

## Guanine ribonucleotide biosynthesis, IMP => GDP,GTP (module M00050, partly present)
(1) IMP <=> Xanthosine 5'-phosphate. Reaction R01130. No gene is listed for this step.
(2) Xanthosine 5'-phosphate <=> GMP. Reaction R01230 or R01231. No gene is listed for this step.
(3) GMP <=> GDP. ATP + GMP <=> ADP + GDP (R00332, EC 2.7.4.8). Catalysed by guanylate kinase: gmk (RAF_ORF1086).
(4) GDP <=> GTP. ATP + GDP <=> ADP + GTP (R00330, EC 2.7.4.6). Catalysed by nucleoside-diphosphate kinase: ndk.

## Further reactions
* 3-Oxohexanoyl-CoA <=> Butanoyl-CoA + Acetyl-CoA. Acetyl-CoA + Butanoyl-CoA <=> CoA + 3-Oxohexanoyl-CoA (R01177, EC 2.3.1.9). Catalysed by acetyl-CoA C-acetyltransferase: paaJ (RAF_ORF1033).
* Acetoacetyl-CoA <=> Acetyl-CoA. 2 Acetyl-CoA <=> CoA + Acetoacetyl-CoA (R00238, EC 2.3.1.9). Catalysed by acetyl-CoA C-acetyltransferase: paaJ.
* Propanoyl-CoA <=> (S)-Methylmalonyl-CoA. ATP + Propanoyl-CoA + HCO3- <=> ADP + Orthophosphate + (S)-Methylmalonyl-CoA (R01859, EC 6.4.1.3). Catalysed by propionyl-CoA carboxylase alpha subunit: accC (RAF_ORF0862); propionyl-CoA carboxylase beta subunit: pccB (RAF_ORF0863).
* Acetoacetyl-CoA <=> (R)-3-Hydroxybutanoyl-CoA. (R)-3-Hydroxybutanoyl-CoA + NADP+ <=> Acetoacetyl-CoA + NADPH + H+ (R01977, EC 1.1.1.36). Catalysed by acetoacetyl-CoA reductase: phbB (RAF_ORF0048).
* D-Ribose 5-phosphate <=> D-Ribulose 5-phosphate (R01056, EC 5.3.1.6). Catalysed by ribose 5-phosphate isomerase B: lacA (RAF_ORF0376).
* 5'-Methylthioadenosine <=> S-Methyl-5-thio-D-ribose 1-phosphate. 5'-Methylthioadenosine + Orthophosphate <=> Adenine + S-Methyl-5-thio-D-ribose 1-phosphate (R01402, EC 2.4.2.28). Catalysed by purine-nucleoside/S-methyl-5'-thioadenosine phosphorylase / adenosine deaminase: RAF_ORF0616.
* 1-(5-Phospho-D-ribosyl)-5-amino-4-imidazolecarboxylate <=> 1-(5'-Phosphoribosyl)-5-amino-4-(N-succinocarboxamide)-imidazole. ATP + 1-(5-Phospho-D-ribosyl)-5-amino-4-imidazolecarboxylate + L-Aspartate <=> ADP + Orthophosphate + 1-(5'-Phosphoribosyl)-5-amino-4-(N-succinocarboxamide)-imidazole (R04591, EC 6.3.2.6). Catalysed by phosphoribosylaminoimidazole-succinocarboxamide synthase: purC (RAF_ORF0274).
* trans-Anhydromevalonate 5-phosphate <=> Isopentenyl phosphate. trans-Anhydromevalonate 5-phosphate <=> Isopentenyl phosphate + CO2 (R12895, EC 4.1.1.126). Catalysed by flavin prenyltransferase: ubiX.
* Isopentenyl diphosphate <=> Dimethylallyl diphosphate (R01123, EC 5.3.3.2). Catalysed by isopentenyl-diphosphate Delta-isomerase: fni (RAF_ORF0665).
* 3-Methyl-2-oxobutanoic acid <=> L-Valine. L-Valine + 2-Oxoglutarate <=> 3-Methyl-2-oxobutanoic acid + L-Glutamate (R01214, EC 2.6.1.42). Catalysed by branched-chain amino acid aminotransferase: ilvE (RAF_ORF0553).
* (S)-3-Methyl-2-oxopentanoic acid <=> L-Isoleucine. L-Isoleucine + 2-Oxoglutarate <=> (S)-3-Methyl-2-oxopentanoic acid + L-Glutamate (R02199, EC 2.6.1.42). Catalysed by branched-chain amino acid aminotransferase: ilvE.
* 5-Oxopentanoate <=> Glutarate. 5-Oxopentanoate + NAD+ + H2O <=> Glutarate + NADH + H+ (R02401, EC 1.2.1.20). Catalysed by succinate-semialdehyde dehydrogenase / glutarate-semialdehyde dehydrogenase: gabD (RAF_ORF0578).
* Glycine <=> Ammonia. Glycine + Tetrahydrofolate + NAD+ <=> 5,10-Methylenetetrahydrofolate + Ammonia + CO2 + NADH + H+ (R01221, EC 1.4.1.27). Catalysed by dihydrolipoyl dehydrogenase: lpdA2, lpdA1.
* Guanosine <=> alpha-D-Ribose 1-phosphate. Guanosine + Orthophosphate <=> Guanine + alpha-D-Ribose 1-phosphate (R02147, EC 2.4.2.1). Catalysed by purine-nucleoside/S-methyl-5'-thioadenosine phosphorylase / adenosine deaminase: RAF_ORF0616.
* Demethylmenaquinol <=> Menaquinol. Demethylmenaquinol + S-Adenosyl-L-methionine <=> Menaquinol + S-Adenosyl-L-homocysteine (R09736, EC 2.1.1.163). Catalysed by demethylmenaquinone methyltransferase / 2-methoxy-6-polyprenyl-1,4-benzoquinol methylase: ubiE.
* UDP-glucose <=> UDP-glucuronate. UDP-glucose + H2O + 2 NAD+ <=> UDP-glucuronate + 2 NADH + 2 H+ (R00286, EC 1.1.1.22). Catalysed by UDPglucose 6-dehydrogenase: udg (RAF_ORF1104).
* Coproporphyrin III <=> Fe-coproporphyrin III. Fe-coproporphyrin III + 2 H+ <=> Coproporphyrin III + Fe2+ (R11329, EC 4.99.1.9). Catalysed by protoporphyrin/coproporphyrin ferrochelatase: hemH.
* (Z)-But-2-ene-1,2,3-tricarboxylate <=> (2S,3R)-3-Hydroxybutane-1,2,3-tricarboxylate. (2S,3R)-3-Hydroxybutane-1,2,3-tricarboxylate <=> (Z)-But-2-ene-1,2,3-tricarboxylate + H2O (R04425, EC 4.2.1.99). Catalysed by aconitate hydratase A / 2-methylisocitrate dehydratase: acnA.
* L-Leucine <=> 4-Methyl-2-oxopentanoate. L-Leucine + 2-Oxoglutarate <=> 4-Methyl-2-oxopentanoate + L-Glutamate (R01090, EC 2.6.1.42). Catalysed by branched-chain amino acid aminotransferase: ilvE.
* D-Mannose 6-phosphate <=> D-Mannose 1-phosphate (R01818, EC 5.4.2.8). Catalysed by phosphomannomutase: exoC (RAF_ORF0603).
* Oxaloacetate <=> L-Aspartate. L-Aspartate + 2-Oxoglutarate <=> Oxaloacetate + L-Glutamate (R00355, EC 2.6.1.1). Catalysed by aspartate aminotransferase: aatA (RAF_ORF0112).
* Glycine <=> 5-Aminolevulinate. Succinyl-CoA + Glycine <=> 5-Aminolevulinate + CoA + CO2 (R00830, EC 2.3.1.37). Catalysed by 5-aminolevulinate synthase: hemA (RAF_ORF1193).
* N-Acetyl-L-glutamate <=> N-Acetyl-L-glutamate 5-phosphate. ATP + N-Acetyl-L-glutamate <=> ADP + N-Acetyl-L-glutamate 5-phosphate (R02649, EC 2.7.2.8). Catalysed by acetylglutamate kinase: argB (RAF_ORF0127).
* Anthraniloyl-CoA <=> 2-Methylquinolin-4-ol. Anthraniloyl-CoA + 2 Malonyl-CoA <=> 2-Methylquinolin-4-ol + 3 CO2 + 3 CoA (R12049, EC 2.3.1.-). Catalysed by acyl carrier protein: acpP (RAF_ORF1079).
* Adenosine <=> Inosine. Adenosine + H2O <=> Inosine + Ammonia (R01560, EC 3.5.4.4). Catalysed by purine-nucleoside/S-methyl-5'-thioadenosine phosphorylase / adenosine deaminase: RAF_ORF0616.
* Inosine <=> Hypoxanthine. Inosine + Orthophosphate <=> Hypoxanthine + alpha-D-Ribose 1-phosphate (R01863, EC 2.4.2.1). Catalysed by purine-nucleoside/S-methyl-5'-thioadenosine phosphorylase / adenosine deaminase: RAF_ORF0616.
* 7,8-Dihydroneopterin 3'-triphosphate <=> 6-Pyruvoyltetrahydropterin. 7,8-Dihydroneopterin 3'-triphosphate <=> 6-Pyruvoyltetrahydropterin + Triphosphate (R04286, EC 4.2.3.12). Catalysed by 6-pyruvoyltetrahydropterin/6-carboxytetrahydropterin synthase: RAF_ORF0217.
* N-Acetyl-alpha-D-glucosamine 1-phosphate <=> UDP-N-acetyl-alpha-D-glucosamine. UTP + N-Acetyl-alpha-D-glucosamine 1-phosphate <=> Diphosphate + UDP-N-acetyl-alpha-D-glucosamine (R00416, EC 2.7.7.23). Catalysed by UDP-N-acetylglucosamine pyrophosphorylase: glmU (RAF_ORF0718).
* UDP-N-acetyl-alpha-D-glucosamine <=> UDP-N-acetyl-3-(1-carboxyvinyl)-D-glucosamine. Phosphoenolpyruvate + UDP-N-acetyl-alpha-D-glucosamine <=> UDP-N-acetyl-3-(1-carboxyvinyl)-D-glucosamine + Orthophosphate (R00660, EC 2.5.1.7). Catalysed by UDP-N-acetylglucosamine 1-carboxyvinyltransferase: murA (RAF_ORF0800).
* UDP-N-acetyl-3-(1-carboxyvinyl)-D-glucosamine <=> UDP-N-acetylmuramate. UDP-N-acetylmuramate + NAD+ <=> UDP-N-acetyl-3-(1-carboxyvinyl)-D-glucosamine + NADH + H+ (R03191, EC 1.3.1.98). Catalysed by UDP-N-acetylmuramate dehydrogenase: murB (RAF_ORF0309).
* UDP-N-acetyl-3-(1-carboxyvinyl)-D-glucosamine <=> UDP-N-acetylmuramate. UDP-N-acetylmuramate + NADP+ <=> UDP-N-acetyl-3-(1-carboxyvinyl)-D-glucosamine + NADPH + H+ (R03192, EC 1.3.1.98). Catalysed by UDP-N-acetylmuramate dehydrogenase: murB.
* Ammonia <=> L-Glutamine. ATP + L-Glutamate + Ammonia <=> ADP + Orthophosphate + L-Glutamine (R00253, EC 6.3.1.2). Catalysed by glutamine synthetase: glnA (RAF_ORF0615).
* (2R)-3-Sulfolactate <=> 3-Sulfopyruvate. (2R)-3-Sulfolactate + NAD+ <=> 3-Sulfopyruvate + NADH + H+ (R07136, EC 1.1.1.37). Catalysed by malate dehydrogenase: mdh.
* L-Tyrosine <=> 3-(4-Hydroxyphenyl)pyruvate. L-Tyrosine + 2-Oxoglutarate <=> 3-(4-Hydroxyphenyl)pyruvate + L-Glutamate (R00734, EC 2.6.1.1). Catalysed by aspartate aminotransferase: aatA.
* Dephospho-CoA <=> CoA. ATP + Dephospho-CoA <=> ADP + CoA (R00130, EC 2.7.1.24). Catalysed by dephospho-CoA kinase: coaE (RAF_ORF1019).
* 1D-myo-Inositol 3-phosphate <=> myo-Inositol. 1D-myo-Inositol 3-phosphate + H2O <=> myo-Inositol + Orthophosphate (R01187, EC 3.1.3.25). Catalysed by myo-inositol-1(or 4)-monophosphatase: suhB (RAF_ORF0300).
* Dihydrolipoylprotein <=> Lipoylprotein. Dihydrolipoylprotein + NAD+ <=> Lipoylprotein + NADH + H+ (R03815, EC 1.8.1.4). Catalysed by dihydrolipoyl dehydrogenase: lpdA2, lpdA1.
* UDP-alpha-D-galactose <=> UDP-glucose. UDP-glucose <=> UDP-alpha-D-galactose (R00291, EC 5.1.3.2). Catalysed by UDP-glucose 4-epimerase: capD (RAF_ORF0426).
* 1-Acyl-sn-glycerol 3-phosphate <=> Phosphatidate. Phosphatidate + CoA <=> 1-Acyl-sn-glycerol 3-phosphate + Acyl-CoA (R02241, EC 2.3.1.51). Catalysed by 1-acyl-sn-glycerol-3-phosphate acyltransferase: plsC (RAF_ORF0696).
* dTDP-4-dehydro-beta-L-rhamnose <=> dTDP-L-rhamnose. dTDP-L-rhamnose + NADP+ <=> dTDP-4-dehydro-beta-L-rhamnose + NADPH + H+ (R02777, EC 1.1.1.133). Catalysed by dTDP-4-dehydrorhamnose reductase: RAF_ORF0425.
* UDP-2-acetamido-2,6-dideoxy-beta-L-talose <=> UDP-N-acetyl-beta-L-fucosamine (R10676, EC 5.1.3.28). Catalysed by UDP-N-acetyl-L-fucosamine synthase: rffE (RAF_ORF0427).
* Phenylpyruvate <=> L-Phenylalanine. L-Phenylalanine + 2-Oxoglutarate <=> Phenylpyruvate + L-Glutamate (R00694, EC 2.6.1.1). Catalysed by aspartate aminotransferase: aatA.
* Succinate semialdehyde <=> Succinate. Succinate semialdehyde + NAD+ + H2O <=> Succinate + NADH + H+ (R00713, EC 1.2.1.16). Catalysed by succinate-semialdehyde dehydrogenase / glutarate-semialdehyde dehydrogenase: gabD.
* Succinate semialdehyde <=> Succinate. Succinate semialdehyde + NADP+ + H2O <=> Succinate + NADPH + H+ (R00714, EC 1.2.1.16, 1.2.1.79). Catalysed by succinate-semialdehyde dehydrogenase / glutarate-semialdehyde dehydrogenase: gabD.
* UDP-N-acetyl-alpha-D-glucosamine <=> UDP-N-acetyl-D-mannosamine (R00420, EC 5.1.3.14). Catalysed by UDP-N-acetylglucosamine 2-epimerase (non-hydrolysing): rffE.
* Ubiquinone + NADH + H+ => Ubiquinol + NAD+. Ubiquinone + NADH + H+ + 4 H+ <=> Ubiquinol + NAD+ + 4 H+ (R11945, EC 7.1.1.2). Catalysed by NADH-quinone oxidoreductase subunit A: nuoA (RAF_ORF0452); NADH-quinone oxidoreductase subunit B: nuoB (RAF_ORF0451); NADH-quinone oxidoreductase subunit C: nuoC (RAF_ORF0450); NADH-quinone oxidoreductase subunit D: nuoD (RAF_ORF0449); NADH-quinone oxidoreductase subunit E: nuoE (RAF_ORF0448); NADH-quinone oxidoreductase subunit F: nuoF (RAF_ORF0144); NADH-quinone oxidoreductase subunit G: nuoG (RAF_ORF1122); NADH-quinone oxidoreductase subunit H: nuoH (RAF_ORF1121); NADH-quinone oxidoreductase subunit I: nuoI (RAF_ORF1120); NADH-quinone oxidoreductase subunit J: nuoJ (RAF_ORF1115); NADH-quinone oxidoreductase subunit K: nuoK (RAF_ORF1116); NADH-quinone oxidoreductase subunit L: nuoL1 (RAF_ORF1117); NADH-quinone oxidoreductase subunit M: nuoM (RAF_ORF1118); NADH-quinone oxidoreductase subunit N: nuoN1 (RAF_ORF0726).
* 2-Oxoadipate <=> Glutaryl-CoA. 2-Oxoadipate + CoA + NAD+ <=> Glutaryl-CoA + CO2 + NADH + H+ (R01933, EC 1.2.1.-). Catalysed by dihydrolipoyl dehydrogenase: lpdA2, lpdA1; 2-oxoglutarate dehydrogenase E2 component (dihydrolipoamide succinyltransferase): sucB.
* Malonyl-[acyl-carrier protein] + Hexadecanoyl-[acp] <=> 3-Oxostearoyl-[acp]. Hexadecanoyl-[acp] + Malonyl-[acyl-carrier protein] <=> 3-Oxostearoyl-[acp] + Acyl-carrier protein + CO2 (R07762, EC 2.3.1.179). Catalysed by 3-oxoacyl-[acyl-carrier-protein] synthase II: fabF.
